One subsystem of L_lactis_310 (DriesClose/Validation-PaRMMoSaHN), a genome-scale metabolic model of an organism or community that the file does not name: 7 reactions and 3 genes.

1. L-Cysteine hydrogen-sulfide-lyase (deaminating; pyruvate-forming), EC 4.4.1.1, 4.2.1.15
   H2O + L-Cysteine → H+ + Pyruvate + NH3 + H2S  (cytosol)
   Genes: MAHDIM_00730 or MAHDIM_04655 or MAHDIM_11165

2. L-Cystine L-Cysteine-lyase (deaminating), EC 4.4.1.1, 4.2.1.15
   H2O + L-Cystine ⇌ Pyruvate + NH3 + Thiocysteine  (cytosol)
   Genes: MAHDIM_00730 or MAHDIM_04655 or MAHDIM_11165

3. Cystathionine L-homocysteine-lyase (deaminating), EC 4.4.1.13, 4.4.1.6, 4.4.1.8
   H2O + Cystathionine → Pyruvate + NH3 + Homocysteine  (cytosol)
   Genes: MAHDIM_00730 or MAHDIM_04655

4. Selenocystathionine L-homocysteine-lyase (deaminating), EC 4.4.1.13, 4.4.1.6, 4.4.1.8
   H2O + Selenocystathionine → Pyruvate + NH3 + Selenohomocysteine  (cytosol)
   Genes: MAHDIM_00730 or MAHDIM_04655

5. S-Alkyl-L-cysteine alkylthiol-lyase (deaminating), EC 4.4.1.13, 4.4.1.6, 4.4.1.8
   H2O + H+ + S-Alkyl-L-cysteine → Pyruvate + NH3 + Alkyl thiol  (cytosol)
   Genes: MAHDIM_00730 or MAHDIM_04655

6. RS-CH2-CH(NH3+)COO- thiol-lyase (deaminating), EC 4.4.1.13, 4.4.1.6, 4.4.1.8
   H2O + H+ + S-Aryl-L-cysteine → Pyruvate + NH3 + RSH  (cytosol)
   Genes: MAHDIM_00730 or MAHDIM_04655

7. L-cystathionine L-homocysteine-lyase (deaminating; pyruvate-forming), EC 4.4.1.13, 4.4.1.6, 4.4.1.8
   H2O + (2R)-2-azaniumyl-4-{[(2R)-2-azaniumyl-2-carboxylatoethyl]sulfanyl}butanoate → Pyruvate + NH3 + Homocysteine  (cytosol)
   Genes: MAHDIM_00730 or MAHDIM_04655

Genes: MAHDIM_00730, MAHDIM_04655, MAHDIM_11165

Subsystem: felinine and 3-methyl-3-sulfanylbutan-1-ol biosynthesis